One subsystem of SRR9219910.asm1 (Gibbons-Lab/2021_microbiome_course_data), a genome-scale metabolic model of an organism or community that the file does not name: 141 reactions and 19 genes.
The model file names no subsystems; reactions are grouped by the subsystem or pathway that their identifiers have in BiGG, VMH, KEGG or MetaCyc, so a group may be only a fragment of its pathway.

- 3-Hydroxypentoyl-CoA + NADP+ -> 3 Oxopentanoyl CoA + H+ + NADPH in the cytosol. 3R 3 Hydroxypentanoyl CoA reductase, encoded by k141_147_30.
- 3 Oxopentanoyl CoA + CoA -> Acetyl-CoA + Propanoyl-CoA in the cytosol. 3 Oxopentanoyl CoA thiolase, encoded by k141_147_29.
- Acetyl-CoA + 8 H+ + 3 Malonyl CoA + 6 NADPH -> 3 CO2 + 4 CoA + 2 H2O + 6 NADP+ + Octanoate (n-C8:0) in the cytosol. Fatty acid synthase  n C80   lumped reaction (EC 2.3.1.85), encoded by k141_17_24 and k141_30_9.
- 3 H+ + Malonyl CoA + 2 NADPH + Octanoate (n-C8:0) -> CO2 + CoA + Decanoate (n-C10:0) + H2O + 2 NADP+ in the cytosol. Fatty acid synthase  n C100 (EC 2.3.1.85), encoded by k141_17_24 and k141_30_9.
- Decanoate (n-C10:0) + 3 H+ + Malonyl CoA + 2 NADPH -> CO2 + CoA + Dodecanoate (n-C12:0) + H2O + 2 NADP+ in the cytosol. Fatty acid synthase  n C120 (EC 2.3.1.85), encoded by k141_17_24 and k141_30_9.
- Dodecanoate (n-C12:0) + 3 H+ + Malonyl CoA + 2 NADPH -> CO2 + CoA + H2O + 2 NADP+ + Tetradecanoate (n-C14:0) in the cytosol. Fatty acid synthase  n C140 (EC 2.3.1.85), encoded by k141_188_118 or (k141_17_24 and k141_30_9).
- ATP + 7 CoA + 6 FAD + 6 H2O + 6 NAD+ + Tetradecanoate (n-C14:0) -> 7 Acetyl-CoA + AMP + 6 FADH2 + 6 H+ + 6 NADH + Diphosphate in the cytosol. Fatty acid oxidation (tetradecanoate), encoded by k141_186_1 and k141_186_3 and k141_42_71.
- 3 H+ + Malonyl CoA + 2 NADPH + Tetradecanoate (n-C14:0) -> CO2 + CoA + H2O + Hexadecanoate (n-C16:0) + 2 NADP+ in the cytosol. Fatty acid synthase  n C160 (EC 2.3.1.85), encoded by k141_17_24 and k141_30_9.
- ATP + 8 CoA + 7 FAD + 7 H2O + Hexadecanoate (n-C16:0) + 7 NAD+ -> 8 Acetyl-CoA + AMP + 7 FADH2 + 7 H+ + 7 NADH + Diphosphate in the cytosol. Fatty acid oxidation (n-C16:0), encoded by k141_186_1 and k141_186_3 and k141_42_71.
- 3 H+ + Hexadecanoate (n-C16:0) + Malonyl CoA + 2 NADPH -> CO2 + CoA + H2O + 2 NADP+ + Octadecanoate (n-C18:0) in the cytosol. Fatty acid synthase  n C180 (EC 2.3.1.85), encoded by k141_17_24 and k141_30_9.
- ATP + 9 CoA + 8 FAD + 8 H2O + 8 NAD+ + Octadecanoate (n-C18:0) -> 9 Acetyl-CoA + AMP + 8 FADH2 + 8 H+ + 8 NADH + Diphosphate in the cytosol. Fatty acid oxidation (octadecanoate), encoded by k141_186_1 and k141_186_3 and k141_42_71.
- 4 H+ + Hexadecanoate (n-C16:0) + Malonyl CoA + 3 NADPH + O2 -> CO2 + CoA + 3 H2O + 3 NADP+ + Octadecenoate (n-C18:1) in the cytosol. Fatty acid synthase  n C181, encoded by k141_17_24 and k141_30_9.
- ATP + 9 CoA + 7 FAD + 8 H2O + 8 NAD+ + Octadecenoate (n-C18:1) -> 9 Acetyl-CoA + AMP + 7 FADH2 + 8 H+ + 8 NADH + Diphosphate in the cytosol. FAO10, encoded by k141_186_1 and k141_186_3 and k141_42_71.
- 4 H+ + Malonyl CoA + 3 NADPH + O2 + Tetradecanoate (n-C14:0) -> CO2 + CoA + 3 H2O + Hexadecenoate (n-C16:1) + 3 NADP+ in the cytosol. Fatty acid synthase  n C161, encoded by k141_17_24 and k141_30_9.
- ATP + 8 CoA + 6 FAD + 7 H2O + Hexadecenoate (n-C16:1) + 7 NAD+ -> 8 Acetyl-CoA + AMP + 6 FADH2 + 7 H+ + 7 NADH + Diphosphate in the cytosol. FAO11, encoded by k141_186_1 and k141_186_3 and k141_42_71.
- ATP + CoA + Dodecanoate (n-C12:0) -> AMP + Dodecanoyl-CoA (n-C12:0CoA) + Diphosphate in the cytosol. Long-Chain-Fatty-Acid Coenzyme A Ligase, encoded by k141_160_25 or k141_17_21 or k141_42_87 or k141_97_158.
- FAD + Octadecenoyl-CoA (n-C18:1CoA) <-> FADH2 + Trans cis octadeca 2 9 dienoyl CoA in the cytosol. Acyl CoA dehydrogenase  acyl CoA dehydrogenase  oleicyl CoA   C181d9, encoded by k141_134_61.
- S 3 hydroxy 9Z octadecenyl CoA <-> H2O + Trans cis octadeca 2 9 dienoyl CoA in the cytosol. 3 hydroxyacyl CoA dehydratase  3 hydroxy  9Z  octadecenyl CoA, encoded by k141_147_30 or k141_186_5.
- 3 hydroxy 11Z octadecenyl CoA <-> H2O + Trans cis octadeca 2 11 dienoyl CoA in the cytosol. 3 hydroxyacyl CoA dehydratase  3 hydroxy  11Z  octadecenyl CoA, encoded by k141_147_30 or k141_186_5.
- FAD + Vaccenyl coenzyme A <-> FADH2 + Trans cis octadeca 2 11 dienoyl CoA in the cytosol. Acyl CoA dehydrogenase  vaccenyl CoA, encoded by k141_134_61.
- S 3 hydroxy 9Z hexadecenyl CoA <-> H2O + (E)-hexadec-2-enoyl-CoA in the cytosol. 3 hydroxyacyl CoA dehydratase  3 hydroxy  9Z  hexadecenyl CoA, encoded by k141_147_30 or k141_186_5.
- FAD + Hexadecenoyl-CoA (n-C16:1CoA) <-> FADH2 + (E)-hexadec-2-enoyl-CoA in the cytosol. Acyl CoA dehydrogenase  cis hexadec 9 enoyl CoA, encoded by k141_134_61.
- S 3 hydroxy 7Z tetradecenyl CoA <-> H2O + Trans cis tetradeca 2 7 dienoyl CoA in the cytosol. 3 hydroxyacyl CoA dehydratase  3 hydroxy  7Z  tetradecenyl CoA, encoded by k141_147_30 or k141_186_5.
- FAD + Tetradecenoyl-CoA (n-C14:1CoA) <-> FADH2 + Trans cis tetradeca 2 7 dienoyl CoA in the cytosol. Acyl CoA dehydrogenase  cis tetradec 7 enoyl CoA, encoded by k141_134_61.
- S 3 hydroxy 5Z dodedecenyl CoA <-> Trans cis dodedeca 2 5 dienoyl CoA + H2O in the cytosol. 3 hydroxyacyl CoA dehydratase  3 hydroxy  5Z  dodedecenyl CoA, encoded by k141_147_30 or k141_186_5.
- Cis dodedec 5 enoyl CoA + FAD + H+ <-> Trans cis dodedeca 2 5 dienoyl CoA + FADH2 in the cytosol. Acyl CoA dehydrogenase  cis dodedec 5 enoyl CoA  C121d5, encoded by k141_134_61.
- S 3 hydroxy 7Z hexadecenyl CoA <-> H2O + Trans cis hexadeca 2 7 dienoyl CoA in the cytosol. 3 hydroxyacyl CoA dehydratase  3 hydroxy  7Z  hexadecenyl CoA, encoded by k141_147_30 or k141_186_5.
- FAD + Cis hexadec 7 enoyl CoA <-> FADH2 + Trans cis hexadeca 2 7 dienoyl CoA in the cytosol. Acyl CoA dehydrogenase  cis hexadec 7 enoyl CoA, encoded by k141_134_61.
- 3-hydroxy-(5Z)-dodecenoyl-CoA <-> H2O + Trans cis tetradeca 2 5 dienoyl CoA in the cytosol. 3 hydroxyacyl CoA dehydratase  3 hydroxy  5Z  tetradecenyl CoA, encoded by k141_147_30 or k141_186_5.
- FAD + Cis tetradec 5 enoyl CoATetradecenoyl CoA n C141d5CoA <-> FADH2 + Trans cis tetradeca 2 5 dienoyl CoA in the cytosol. Acyl CoA dehydrogenase  cis tetradec 5 enoyl CoA, encoded by k141_134_61.
- S 3 hydroxy 6Z octadecenyl CoA <-> H2O + Trans cis octadeca 2 6 dienoyl CoA in the cytosol. 3 hydroxyacyl CoA dehydratase  3 hydroxy  6Z  octadecenyl CoA, encoded by k141_147_30 or k141_186_5.
- FAD + Petroselenic coenzyme A + 2 H+ <-> FADH2 + Trans cis octadeca 2 6 dienoyl CoA in the cytosol. Acyl CoA dehydrogenase  petroselenyl CoA, encoded by k141_134_61.
- S 3 hydroxy 4Z hexadecenyl CoA <-> H2O + Trans cis hexadeca 2 4 dienoyl CoA in the cytosol. 3 hydroxyacyl CoA dehydratase  3 hydroxy  4Z  hexadecenyl CoA, encoded by k141_147_30 or k141_186_5.
- FAD + Cis hexadec 4 enoyl CoA + H+ <-> FADH2 + Trans cis hexadeca 2 4 dienoyl CoA in the cytosol. Acyl CoA dehydrogenase  cis hexadec 4 enoyl CoA, encoded by k141_134_61.
- S 3 hydroxy 9Z 12Z octadecedienyl CoA <-> H2O + Trans cis cis octadeca 2 9 12 trienoyl CoA in the cytosol. 3 hydroxyacyl CoA dehydratase  3 hydroxy  9Z 12Z  octadec dienyl CoA, encoded by k141_147_30 or k141_186_5.
- FAD + Linoleic coenzyme A <-> FADH2 + Trans cis cis octadeca 2 9 12 trienoyl CoA + 2 H+ in the cytosol. Acyl CoA dehydrogenase  linoleic coenzyme A, encoded by k141_134_61.
- 3-hydroxy-(7Z,10Z)-hexadecadienoyl-CoA <-> H2O + Trans cis cis hexadeca 2 7 10 trienoyl CoA in the cytosol. 3 hydroxyacyl CoA dehydratase  3 hydroxy  7Z 10Z  hexadec dienyl CoA, encoded by k141_147_30 or k141_186_5.
- FAD + Cis cis hexadec 7 10 dienoyl CoA <-> FADH2 + Trans cis cis hexadeca 2 7 10 trienoyl CoA in the cytosol. Acyl CoA dehydrogenase  cis cis hexadec 7 10 dienoyl CoA, encoded by k141_134_61.
- S 3 hydroxy 5Z 8Z tetradecedienyl CoA <-> H2O + Trans cis cis tetradec 2 5 8 trienoyl CoA in the cytosol. 3 hydroxyacyl CoA dehydratase  3 hydroxy  5Z 8Z  tetradec dienyl CoA, encoded by k141_147_30 or k141_186_5.
- FAD + Cis cis tetradec 5 8 dienoyl CoA <-> FADH2 + Trans cis cis tetradec 2 5 8 trienoyl CoA in the cytosol. Acyl CoA dehydrogenase  cis cis tetradec 5 8 dienoyl CoA, encoded by k141_134_61.
- S 3 hydroxy 6Z dodedecenyl CoA <-> Trans cis dodedec 2 6 dienoyl CoA + H2O in the cytosol. 3 hydroxyacyl CoA dehydratase  3 hydroxy  6Z  dodedecenyl CoA, encoded by k141_147_30 or k141_186_5.
- 3 Hydroxy 4Z decenoyl CoA <-> 2 trans 4 cis decadienoyl CoA + H2O in the cytosol. 3 hydroxyacyl CoA dehydratase  3 hydroxy  4Z  decenyl CoA, encoded by k141_147_30 or k141_186_5.
- 2 trans 4 cis decadienoyl CoA + H+ + NADPH -> Trans-Dec-2-enoyl-CoA + NADP+ in the cytosol. 2 4 dienoyl CoA reductase, encoded by k141_170_62.
- 4 cis decenoyl CoA + FAD + 2 H+ <-> 2 trans 4 cis decadienoyl CoA + FADH2 in the cytosol. Acyl CoA dehydrogenase  4 cis decenoyl CoA, encoded by k141_134_61.
- ATP + CoA + Tetradecenoate (n-C14:1) -> AMP + Diphosphate + Tetradecenoyl-CoA (n-C14:1CoA) in the cytosol. Fatty acid  CoA ligase  tetradecenoate (EC 6.2.1.3), encoded by k141_160_25 or k141_17_21 or k141_42_87 or k141_97_158.
- ATP [cytosol] + CoA [cytosol] + H+ [periplasm] + Vaccenic acid [periplasm] -> AMP [cytosol] + H+ [cytosol] + Diphosphate [cytosol] + Vaccenyl coenzyme A [cytosol]. Fatty acid CoA ligase  octadecenoate transport via vectoral Co A coupling, encoded by k141_107_30 or k141_97_158.
- H2O + Vaccenyl coenzyme A -> CoA + H+ + Vaccenic acid in the cytosol. Palmitoyl Coenzyme A Hydrolase, encoded by k141_41_78.
- ATP [cytosol] + CoA [cytosol] + H+ [periplasm] + Petroselaidic acid [periplasm] -> AMP [cytosol] + H+ [cytosol] + Diphosphate [cytosol] + Petroselenic coenzyme A [cytosol]. Fatty acid CoA ligase  petroselenic acid transport via vectoral Co A coupling, encoded by k141_107_30 or k141_97_158.
- ATP [cytosol] + CoA [cytosol] + H+ [periplasm] + Linoleic acid (all cis C18:2) n-6 [periplasm] -> AMP [cytosol] + H+ [cytosol] + Linoleic coenzyme A [cytosol] + Diphosphate [cytosol]. Fatty acid CoA ligase  linoleic acid transport via vectoral Co A coupling, encoded by k141_107_30 or k141_97_158.
- H2O + Linoleic coenzyme A -> CoA + H+ + Linoleic acid (all cis C18:2) n-6 in the cytosol. Linoleoyl-CoA hydrolase (18:2(9Z,12Z)) (EC 3.1.2.2), encoded by k141_41_78.
- ATP + CoA + Hexanoate (n-C6:0) -> AMP + Hexanoyl-CoA (n-C6:0CoA) + Diphosphate in the cytosol. Fatty acid  CoA ligase  hexanoate, encoded by k141_97_158.
- ATP [cytosol] + CoA [cytosol] + H+ [periplasm] + Heptanoate [periplasm] -> AMP [cytosol] + H+ [cytosol] + Heptanoyl-COA [cytosol] + Diphosphate [cytosol]. Fatty acid  CoA ligase  heptanoate transport via vectoral Co A coupling, encoded by k141_107_30 or k141_97_158.
- FAD + Heptanoyl-COA + 2 H+ <-> FADH2 + Hep 2 enoyl CoA in the cytosol. Acyl CoA dehydrogenase  heptanoyl CoA, encoded by k141_134_61.
- H2O + Hep 2 enoyl CoA <-> 3 Hydroxyheptanoyl CoA in the cytosol. 3 hydroxyacyl CoA dehydratase  3 hydroxyheptanoyl CoA, encoded by k141_147_30 or k141_186_5.
- 3 Hydroxyheptanoyl CoA + NAD+ -> 3 oxoheptanoyl CoA + H+ + NADH in the cytosol. 3 hydroxyacyl CoA dehydrogenase   3 oxoheptaryl CoA, encoded by k141_147_30 or k141_148_39.
- 3 oxoheptanoyl CoA + CoA -> Acetyl-CoA + Pentanoyl-CoA in the cytosol. Acetyl CoA C acyltransferase  3 oxoheptaryl CoA, encoded by k141_110_51 or k141_147_29.
- H2O + Pentanoyl-CoA -> CoA + H+ + Pentanoate in the cytosol. Fatty acid CoA thioesterase  pentanoate, encoded by k141_41_78.
- ATP + CoA + Pentanoate -> AMP + Diphosphate + Pentanoyl-CoA in the cytosol. Fatty acid  CoA ligase  pentanoate, encoded by k141_97_158.
- H2O + Heptanoyl-COA -> CoA + H+ + Heptanoate in the cytosol. Fatty acid CoA thioesterase  heptanoate, encoded by k141_41_78.
- ATP + CoA + Heptanoate -> AMP + Heptanoyl-COA + Diphosphate in the cytosol. Acyl-CoA synthetase (7:0), encoded by k141_97_158.
- ATP [cytosol] + CoA [cytosol] + H+ [periplasm] + Nonanoate [periplasm] -> AMP [cytosol] + H+ [cytosol] + Nonanoyl CoA [cytosol] + Diphosphate [cytosol]. Fatty acid  CoA ligase  nonanoic acid transport via vectoral Co A coupling, encoded by k141_107_30 or k141_97_158.
- FAD + Nonanoyl CoA <-> FADH2 + Nona 2 enoyl CoA + 2 H+ in the cytosol. Acyl CoA dehydrogenase  nonanoyl CoA, encoded by k141_134_61.
- H2O + Nona 2 enoyl CoA <-> 3 Hydroxynonanoyl CoA in the cytosol. 3 hydroxyacyl CoA dehydratase  3 hydroxynonanoyl CoA, encoded by k141_147_30 or k141_186_5.
- 3 Hydroxynonanoyl CoA + NAD+ -> 3 Oxononanoyl CoA + H+ + NADH in the cytosol. 3 hydroxyacyl CoA dehydrogenase  3 oxononaryl CoA, encoded by k141_147_30 or k141_148_39.
- 3 Oxononanoyl CoA + CoA -> Acetyl-CoA + Heptanoyl-COA in the cytosol. Acetyl CoA C acyltransferase  3 oxononaryl CoA, encoded by k141_110_51 or k141_147_29.
- H2O + Nonanoyl CoA -> CoA + H+ + Nonanoate in the cytosol. Fatty acid CoA thioesterase  nonanoate, encoded by k141_41_78.
- ATP + CoA + Nonanoate -> AMP + Nonanoyl CoA + Diphosphate in the cytosol. Fatty acid  CoA ligase  nonanoic acid, encoded by k141_97_158.
- ATP [cytosol] + CoA [cytosol] + H+ [periplasm] + 10 Phenyldecanoic acid [periplasm] -> AMP [cytosol] + H+ [cytosol] + Phenyl Decanoyl CoA Phe C100CoA [cytosol] + Diphosphate [cytosol]. Fatty acid  CoA ligase  Phenyl decanoate transport via vectoral Co A coupling, encoded by k141_107_30 or k141_97_158.
- FAD + Phenyl Decanoyl CoA Phe C100CoA + 2 H+ <-> FADH2 + Phenyl deca 2 enoyl CoA in the cytosol. Acyl CoA dehydrogenase  Phenyldecanoyl CoA, encoded by k141_134_61.
- H2O + Phenyl deca 2 enoyl CoA <-> 3 Hydroxyphenyldecanoyl CoA in the cytosol. 3 hydroxyacyl CoA dehydratase  3 hydroxyphenyldecanoyl CoA, encoded by k141_147_30 or k141_186_5.
- 3 Hydroxyphenyldecanoyl CoA + NAD+ -> 3 Oxophenyldecanoyl CoA + H+ + NADH in the cytosol. 3 hydroxyacyl CoA dehydrogenase  3 oxophenydecanoyl CoA, encoded by k141_147_30.
- 3 Oxophenyldecanoyl CoA + CoA -> Acetyl-CoA + Phenyl Octanoyl CoA Phe C80CoA in the cytosol. Acetyl CoA C acyltransferase  3 oxophenyldecanoyl CoA, encoded by k141_147_29.
- FAD + Phenyl Octanoyl CoA Phe C80CoA + 2 H+ <-> FADH2 + Phenyl octa 2 enoyl CoA in the cytosol. Acyl CoA dehydrogenase  Phenyloctanoyl CoA, encoded by k141_134_61.
- H2O + Phenyl octa 2 enoyl CoA <-> 3 Hydroxyphenyloctanoyl CoA in the cytosol. 3 hydroxyacyl CoA dehydratase  3 hydroxyphenyloctanoyl CoA, encoded by k141_147_30 or k141_186_5.
- 3 Hydroxyphenyloctanoyl CoA + NAD+ -> 3 Oxophenyloctanoyl CoA + H+ + NADH in the cytosol. 3 hydroxyacyl CoA dehydrogenase  3 oxophenyoctanoyl CoA, encoded by k141_147_30.
- 3 Oxophenyloctanoyl CoA + CoA -> Acetyl-CoA + Phenyl Hexanoyl CoA Phe C160CoA in the cytosol. Acetyl CoA C acyltransferase  3 oxophenyloctanoyl CoA, encoded by k141_147_29.
- FAD + Phenyl Hexanoyl CoA Phe C160CoA + 2 H+ <-> FADH2 + Phenyl hexa 2 enoyl CoA in the cytosol. Acyl CoA dehydrogenase  Phenylhexanoyl CoA, encoded by k141_134_61.
- H2O + Phenyl hexa 2 enoyl CoA <-> 3 Hydroxyphenylhexanoyl CoA in the cytosol. 3 hydroxyacyl CoA dehydratase  3 hydroxyphenylhexanoyl CoA, encoded by k141_147_30 or k141_186_5.
- 3 Hydroxyphenylhexanoyl CoA + NAD+ -> 3 Oxophenylhexanoyl CoA + H+ + NADH in the cytosol. 3 hydroxyacyl CoA dehydrogenase  3 oxophenyhexanoyl CoA, encoded by k141_147_30.
- 3 Oxophenylhexanoyl CoA + CoA -> Acetyl-CoA + 4 Phenyl butyryl CoA Phe C4CoA in the cytosol. Acetyl CoA C acyltransferase  3 oxophenylhexanoyl CoA, encoded by k141_147_29.
- FAD + 4 Phenyl butyryl CoA Phe C4CoA + 2 H+ <-> FADH2 + 4 Phenyl but 2 enoyl CoA in the cytosol. Acyl CoA dehydrogenase  Phenylbutyryl CoA, encoded by k141_134_61.
- H2O + 4 Phenyl but 2 enoyl CoA <-> 3 Hydroxyphenylbutanoyl CoA in the cytosol. 3 hydroxyacyl CoA dehydratase  3 hydroxyphenylbutyryl CoA, encoded by k141_147_30 or k141_186_5.
- 3 Hydroxyphenylbutanoyl CoA + NAD+ -> 3 Oxophenylbutanoyl CoA + H+ + NADH in the cytosol. 3 hydroxyacyl CoA dehydrogenase  3 oxophenybutyryl CoA, encoded by k141_147_30.
- 3 Oxophenylbutanoyl CoA + CoA -> Acetyl-CoA + Phenylacetyl-CoA in the cytosol. Acetyl CoA C acyltransferase  3 oxophenylbutyryl CoA, encoded by k141_147_29.
- ATP [cytosol] + CoA [cytosol] + H+ [periplasm] + 5 phenylvaleric acid [periplasm] -> AMP [cytosol] + H+ [cytosol] + Diphosphate [cytosol] + Phenyl Pentanoyl CoA Phe C50CoA [cytosol]. Fatty acid  CoA ligase  Phenyl pentanoate transport via vectoral Co A coupling, encoded by k141_107_30 or k141_97_158.
- FAD + Phenyl Pentanoyl CoA Phe C50CoA + 2 H+ <-> FADH2 + Phenyl pent 2 enoyl CoA in the cytosol. Acyl CoA dehydrogenase  Phenylpentanoyl CoA, encoded by k141_134_61.
- H2O + Phenyl pent 2 enoyl CoA <-> 3 Hydroxyphenylpentanoyl CoA in the cytosol. 3 hydroxyacyl CoA dehydratase  3 hydroxyphenylpentanoyl CoA, encoded by k141_147_30 or k141_186_5.
- 3 Hydroxyphenylpentanoyl CoA + NAD+ -> 3 Oxophenylpentanoyl CoA + H+ + NADH in the cytosol. 3 hydroxyacyl CoA dehydrogenase  3 oxophenypentanoyl CoA, encoded by k141_147_30.
- 3 Oxophenylpentanoyl CoA + CoA -> Acetyl-CoA + 3 Phenyl propionyl CoA Phe C30 CoA in the cytosol. Acetyl CoA C acyltransferase  3 oxophenylpentaoyl CoA, encoded by k141_147_29.
- FAD + 3 Phenyl propionyl CoA Phe C30 CoA + 2 H+ <-> Cinnamoyl CoA + FADH2 in the cytosol. Acyl CoA dehydrogenase  Phenylpropionyl CoA, encoded by k141_134_61.
- Cinnamoyl CoA + H2O -> Trans-Cinnamate + CoA + H+ in the cytosol. Cinnamoyl CoA Hydrolase, no gene assigned.
- ATP [cytosol] + CoA [cytosol] + H+ [periplasm] + 6 Phenylhexanoic acid [periplasm] -> AMP [cytosol] + H+ [cytosol] + Phenyl Hexanoyl CoA Phe C160CoA [cytosol] + Diphosphate [cytosol]. Fatty acid  CoA ligase  Phenyl hexanoate transport via vectoral Co A coupling, encoded by k141_107_30 or k141_97_158.
- ATP [cytosol] + CoA [cytosol] + H+ [periplasm] + 7 Phenylheptanoic acid [periplasm] -> AMP [cytosol] + H+ [cytosol] + Phenyl Heptanoyl CoA Phe C70CoA [cytosol] + Diphosphate [cytosol]. Fatty acid  CoA ligase  Phenyl heptanoate transport via vectoral Co A coupling, encoded by k141_107_30 or k141_97_158.
- FAD + Phenyl Heptanoyl CoA Phe C70CoA + 2 H+ <-> FADH2 + Phenyl hepta 2 enoyl CoA in the cytosol. Acyl CoA dehydrogenase  Phenylheptanoyl CoA, encoded by k141_134_61.
- H2O + Phenyl hepta 2 enoyl CoA <-> 3 Hydroxyphenylheptanoyl CoA in the cytosol. 3 hydroxyacyl CoA dehydratase  3 hydroxyphenylheptanoyl CoA, encoded by k141_147_30 or k141_186_5.
- 3 Hydroxyphenylheptanoyl CoA + NAD+ -> 3 Oxophenylheptanoyl CoA + H+ + NADH in the cytosol. 3 hydroxyacyl CoA dehydrogenase  3 oxophenyheptanoyl CoA, encoded by k141_147_30.
- 3 Oxophenylheptanoyl CoA + CoA -> Acetyl-CoA + Phenyl Pentanoyl CoA Phe C50CoA in the cytosol. Acetyl CoA C acyltransferase  3 oxophenylheptanoyl CoA, encoded by k141_147_29.
- ATP [cytosol] + CoA [cytosol] + H+ [periplasm] + 8 Phenyloctanoic acid [periplasm] -> AMP [cytosol] + H+ [cytosol] + Phenyl Octanoyl CoA Phe C80CoA [cytosol] + Diphosphate [cytosol]. Fatty acid  CoA ligase  Phenyl octanoate transport via vectoral Co A coupling, encoded by k141_107_30 or k141_97_158.
- ATP [cytosol] + CoA [cytosol] + H+ [periplasm] + 9 Phenylnonanoic acid [periplasm] -> AMP [cytosol] + H+ [cytosol] + Phenyl nonanoyl CoA Phe C90CoA [cytosol] + Diphosphate [cytosol]. Fatty acid  CoA ligase  Phenyl nonanoate transport via vectoral Co A coupling, encoded by k141_107_30 or k141_97_158.
- FAD + Phenyl nonanoyl CoA Phe C90CoA + 2 H+ <-> FADH2 + Phenyl nona 2 enoyl CoA in the cytosol. Acyl CoA dehydrogenase  Phenylnonanoyl CoA, encoded by k141_134_61.
- H2O + Phenyl nona 2 enoyl CoA <-> 3 Hydroxyphenylnonanoyl CoA in the cytosol. 3 hydroxyacyl CoA dehydratase  3 hydroxyphenylnonanoyl CoA, encoded by k141_147_30 or k141_186_5.
- 3 Hydroxyphenylnonanoyl CoA + NAD+ -> 3 Oxophenylnonanoyl CoA + H+ + NADH in the cytosol. 3 hydroxyacyl CoA dehydrogenase  3 oxophenynonanoyl CoA, encoded by k141_147_30.
- 3 Oxophenylnonanoyl CoA + CoA -> Acetyl-CoA + Phenyl Heptanoyl CoA Phe C70CoA in the cytosol. Acetyl CoA C acyltransferase  3 oxophenylnonanoyl CoA, encoded by k141_147_29.
- 6 acetylthiohexanoic acid [periplasm] + ATP [cytosol] + CoA [cytosol] + H+ [periplasm] -> 6 Acetylthiohexanoyl CoA [cytosol] + AMP [cytosol] + H+ [cytosol] + Diphosphate [cytosol]. Fatty acid  CoA ligase  6 acetylthiohexanoate transport via vectoral Co A coupling, encoded by k141_107_30 or k141_97_158.
- 6 Acetylthiohexanoyl CoA + FAD + 2 H+ <-> 6 acetylthiohex 2 enoyl CoA + FADH2 in the cytosol. Acyl CoA dehydrogenase  6 acetylthiohexanoyl CoA, encoded by k141_134_61.
- 6 acetylthiohex 2 enoyl CoA + H2O <-> 3 Hydroxy 6 acetylthiohexanoyl CoA in the cytosol. 3 hydroxyacyl CoA dehydratase  3 hydroxy 6 acetylthiohexanoyl CoA, encoded by k141_147_30 or k141_186_5.
- 3 Hydroxy 6 acetylthiohexanoyl CoA + NAD+ -> 3 Oxo 6 acetylthiohexanoyl CoA + H+ + NADH in the cytosol. 3 hydroxyacyl CoA dehydrogenase  3 oxo 6acetylthiohexanoyl CoA, encoded by k141_147_30 or k141_148_39.
- 3 Oxo 6 acetylthiohexanoyl CoA + CoA -> 4 Acetylthiobutanoyl CoA + Acetyl-CoA in the cytosol. Acetyl CoA C acyltransferase  3 oxo 6 acetylthiohexanoyl CoA, encoded by k141_110_51 or k141_147_29.
- 4 Acetylthiobutanoyl CoA + FAD + 2 H+ <-> 4 acetylthiobut 2 enoyl CoA + FADH2 in the cytosol. Acyl CoA dehydrogenase  4 acetylthiobutanoyl CoA, encoded by k141_134_61.
- 4 acetylthiobut 2 enoyl CoA + H2O <-> 3 Hydroxy 4 acetylthiobutanyl CoA in the cytosol. 3 hydroxyacyl CoA dehydratase  3 hydroxy 4 acetylthiobutanoyl CoA, encoded by k141_147_30 or k141_186_5.
- 3 hydroxy 11Z octadecenyl CoA + NAD+ -> 3 oxo 11Z octadecenyl CoA + H+ + NADH in the cytosol. 3 hydroxyacyl CoA dehydrogenase  3 oxo  11Z  octadecenyl CoA, encoded by k141_147_30 or k141_148_39.
- 3 oxo 11Z octadecenyl CoA + CoA -> Acetyl-CoA + Hexadecenoyl-CoA (n-C16:1CoA) in the cytosol. Acetyl CoA C acyltransferase  cis hexadec 9 enoyl CoA, encoded by k141_110_51 or k141_147_29.
- S 3 hydroxy 9Z hexadecenyl CoA + NAD+ -> 3 oxo 9Z hexadecenyl CoA + H+ + NADH in the cytosol. 3 hydroxyacyl CoA dehydrogenase  3 oxo  9Z  hexadecenyl CoA, encoded by k141_147_30 or k141_148_39.
- 3 oxo 9Z hexadecenyl CoA + CoA -> Acetyl-CoA + Tetradecenoyl-CoA (n-C14:1CoA) in the cytosol. Acetyl CoA C acyltransferase  cis tetradec 7 enoyl CoA, encoded by k141_110_51 or k141_147_29.
- S 3 hydroxy 7Z tetradecenyl CoA + NAD+ -> 3 oxo 7Z tetradecenyl CoA + H+ + NADH in the cytosol. 3 hydroxyacyl CoA dehydrogenase  3 oxo  7Z  tetradecenyl CoA, encoded by k141_147_30 or k141_148_39.
- 3 oxo 7Z tetradecenyl CoA + CoA -> Acetyl-CoA + Cis dodedec 5 enoyl CoA in the cytosol. Acetyl CoA C acyltransferase  cis dodedec 5 enoyl CoA  C121d5, encoded by k141_110_51 or k141_147_29.
- S 3 hydroxy 5Z dodedecenyl CoA + NAD+ -> 3 oxo 5Z dodedecenyl CoA + H+ + NADH in the cytosol. 3 hydroxyacyl CoA dehydrogenase  3 oxo  5Z  dodedecenyl CoA, encoded by k141_147_30 or k141_148_39.
- 3 oxo 5Z dodedecenyl CoA + CoA -> Acetyl-CoA + 1-decanoyl-CoA in the cytosol. Acetyl CoA C acyltransferase  cis dec 3 enoyl CoA  C101d3, encoded by k141_110_51 or k141_147_29.
- 1-decanoyl-CoA -> Trans-Dec-2-enoyl-CoA + H+ in the cytosol. Decenyl coa cis trans isomerization  cis dec 3 enoyl CoA, encoded by k141_147_30.
- S 3 hydroxy 9Z octadecenyl CoA + NAD+ -> 3 oxo 9Z octadecenyl CoA + H+ + NADH in the cytosol. 3 hydroxyacyl CoA dehydrogenase  3 oxo  9Z  octadecenyl CoA, encoded by k141_147_30 or k141_148_39.
- 3 oxo 9Z octadecenyl CoA + CoA -> Acetyl-CoA + Cis hexadec 7 enoyl CoA in the cytosol. Acetyl CoA C acyltransferase  cis hexadec 7 enoyl CoA, encoded by k141_110_51 or k141_147_29.
- S 3 hydroxy 7Z hexadecenyl CoA + NAD+ -> 3 oxo 7Z hexadecenyl CoA + H+ + NADH in the cytosol. 3 hydroxyacyl CoA dehydrogenase  3 oxo  7Z  hexadecenyl CoA, encoded by k141_147_30 or k141_148_39.
- 3 oxo 7Z hexadecenyl CoA + CoA -> Acetyl-CoA + Cis tetradec 5 enoyl CoATetradecenoyl CoA n C141d5CoA in the cytosol. Acetyl CoA C acyltransferase  cis tetradec 5 enoyl CoA, encoded by k141_110_51 or k141_147_29.
- 3-hydroxy-(5Z)-dodecenoyl-CoA + NAD+ -> 3 oxo 5Z tetradecenyl CoA + H+ + NADH in the cytosol. 3 hydroxyacyl CoA dehydrogenase  3 oxo  5Z  tetradecenyl CoA, encoded by k141_147_30 or k141_148_39.
- 3 oxo 5Z tetradecenyl CoA + CoA -> Acetyl-CoA + Cis dodedec 3 enoyl CoAdodedecenoyl CoA n C121d3CoA in the cytosol. Acetyl CoA C acyltransferase  cis dodedec 3 enoyl CoA  C121d3, encoded by k141_110_51 or k141_147_29.
- Cis dodedec 3 enoyl CoAdodedecenoyl CoA n C121d3CoA -> Trans-Dodec-2-enoyl-CoA in the cytosol. Dodecenyl coa cis trans isomerization  cis dodec 3 enoyl CoA, encoded by k141_147_30.
- S 3 hydroxy 6Z octadecenyl CoA + NAD+ -> 3 oxo 6Z octadecenyl CoA + H+ + NADH in the cytosol. 3 hydroxyacyl CoA dehydrogenase  3 oxo  6Z  octadecenyl CoA, encoded by k141_147_30 or k141_148_39.
- 3 oxo 6Z octadecenyl CoA + CoA -> Acetyl-CoA + Cis hexadec 4 enoyl CoA in the cytosol. Acetyl CoA C acyltransferase  cis hexadec 4 enoyl CoA, encoded by k141_110_51 or k141_147_29.
- S 3 hydroxy 4Z hexadecenyl CoA + NAD+ -> 3 oxo 4Z hexadecenyl CoA + H+ + NADH in the cytosol. 3 hydroxyacyl CoA dehydrogenase  3 oxo  4Z  hexadecenyl CoA, encoded by k141_147_30 or k141_148_39.
- 3 oxo 4Z hexadecenyl CoA + CoA -> Acetyl-CoA + Cis tetradec 2 enoyl CoATetradecenoyl CoA n C141 2Z CoA in the cytosol. Acetyl CoA C acyltransferase  cis tetradec 2 enoyl CoA, encoded by k141_110_51 or k141_147_29.
- Cis tetradec 2 enoyl CoATetradecenoyl CoA n C141 2Z CoA <-> Trans-Tetradec-2-enoyl-CoA in the cytosol. Cis trans enoyl CoA isomerase  cis tetradec 2 enoyl CoA, no gene assigned.
- S 3 hydroxy 9Z 12Z octadecedienyl CoA + NAD+ -> 3 oxo 9Z 12Z octadec dienyl CoA + H+ + NADH in the cytosol. 3 hydroxyacyl CoA dehydrogenase  3 oxo  9Z 12Z  octadec dienyl CoA, encoded by k141_147_30 or k141_148_39.
- 3 oxo 9Z 12Z octadec dienyl CoA + CoA -> Acetyl-CoA + Cis cis hexadec 7 10 dienoyl CoA in the cytosol. Acetyl CoA C acyltransferase  cis cis hexadec 7 10 dienoyl CoA, encoded by k141_110_51 or k141_147_29.
- 3-hydroxy-(7Z,10Z)-hexadecadienoyl-CoA + NAD+ -> 3-oxo-(7Z,10Z)-hexadecadienoyl-CoA + H+ + NADH in the cytosol. 3 hydroxyacyl CoA dehydrogenase  3 oxo  7Z 10Z  hexadec dienyl CoA, encoded by k141_147_30 or k141_148_39.
- 3-oxo-(7Z,10Z)-hexadecadienoyl-CoA + CoA -> Acetyl-CoA + Cis cis tetradec 5 8 dienoyl CoA in the cytosol. Acetyl CoA C acyltransferase  cis cis tetradec 5 8 dienoyl CoA, encoded by k141_110_51 or k141_147_29.
- S 3 hydroxy 5Z 8Z tetradecedienyl CoA + NAD+ -> 3 oxo 5Z 8Z tetradec dienyl CoA + H+ + NADH in the cytosol. 3 hydroxyacyl CoA dehydrogenase  3 oxo  5Z 8Z  tetradec dienyl CoA, encoded by k141_147_30 or k141_148_39.
- 3 oxo 5Z 8Z tetradec dienyl CoA + CoA -> Acetyl-CoA + Cis cis dodedec 3 6 dienoyl CoA in the cytosol. Acetyl CoA C acyltransferase  cis cis dodedec 3 6 dienoyl CoA, encoded by k141_110_51 or k141_147_29.
- Cis cis dodedec 3 6 dienoyl CoA -> Trans cis dodedec 2 6 dienoyl CoA in the cytosol. Cis trans isomerization  cis trans isomerization  3Z 6Z dodec dienoyl CoA, encoded by k141_147_30.
- S 3 hydroxy 6Z dodedecenyl CoA + NAD+ -> 3 oxo 6Z dodedecenyl CoA + H+ + NADH in the cytosol. 3 hydroxyacyl CoA dehydrogenase  3 oxo  6Z  dodedecenyl CoA, encoded by k141_147_30 or k141_148_39.
- 3 oxo 6Z dodedecenyl CoA + CoA -> Acetyl-CoA + 4 cis decenoyl CoA in the cytosol. Acetyl CoA C acyltransferase  4 cis decenoyl CoA, encoded by k141_110_51 or k141_147_29.
- 3 Hydroxy 4Z decenoyl CoA + NAD+ -> 3 oxo 4Z decenoyl CoA + H+ + NADH in the cytosol. 3 hydroxyacyl CoA dehydrogenase  3 oxo  4Z  decenyl CoA, encoded by k141_147_30 or k141_148_39.

Subsystem: Fatty Acid Metabolism